Pathway: Cationic antimicrobial peptide (CAMP) resistance - Chlamydia trachomatis L2b/795
KEGG pathway ctlb01503
Organism: Chlamydia trachomatis L2b/795 (Prokaryotes > Bacteria > Chlamydiota > Chlamydia)
Genes are placed on KEGG's reference pathway by orthology. The organism may not use every step.
Class: Human Diseases > Drug resistance: antimicrobial

Interactions and regulation (reference wiring, genes placed by orthology)
* L2B795_00558 [lpxA] activates KDO2-lipid A.

Genes
* L2B795_00274: N-acetylmuramoyl-l-alanine amidase I [K01448; EC 3.5.1.28]
* L2B795_00876: serine endoprotease [K04771; EC 3.4.21.107]
* L2B795_00558: UDP-N-acetylglucosamine acyltransferase [K00677; EC 2.3.1.129]
